Nucleotide Salvage Pathway in an organism or community that the file does not name
Subsystem of ecoli_ac (vandanparmar/PartIIIProject), a genome-scale metabolic model of an organism or community that the file does not name. It holds 139 reactions.
The model file names no subsystems; reactions are grouped by the subsystem or pathway that their identifiers have in BiGG, VMH, KEGG or MetaCyc, so a group may be only a fragment of its pathway.

1. 2',3'-cyclic-nucleotide phosphodiesterase (UMP) (periplasm) (23PDE2pp), EC 3.1.4.16
   2',3'-Cyclic UMP + H2O → H+ + 3 UMP C9H11N2O9P  (periplasm)

2. 3'-nucleotidase (UMP) (periplasm) (3NTD2pp), EC 3.1.3.6
   H2O + 3 UMP C9H11N2O9P → Phosphate + Uridine  (periplasm)

3. 2',3'-cyclic-nucleotide phosphodiesterase (CMP) (periplasm) (23PDE4pp), EC 3.1.4.16
   2',3'-Cyclic CMP + H2O → H+ + 3 CMP C9H12N3O8P  (periplasm)

4. 3'-nucleotidase (CMP) (periplasm) (3NTD4pp), EC 3.1.3.6
   H2O + 3 CMP C9H12N3O8P → Phosphate + Cytidine  (periplasm)

5. 2',3'-cyclic-nucleotide phosphodiesterase (AMP) (periplasm) (23PDE7pp), EC 3.1.4.16
   2',3'-Cyclic AMP + H2O → H+ + 3 AMP C10H12N5O7P  (periplasm)

6. 3'-nucleotidase (AMP) (periplasm) (3NTD7pp), EC 3.1.3.6
   H2O + 3 AMP C10H12N5O7P → Phosphate + Adenosine  (periplasm)

7. 2',3'-cyclic-nucleotide phosphodiesterase (GMP) (periplasm) (23PDE9pp), EC 3.1.4.16
   2',3'-Cyclic GMP + H2O → H+ + Guanosine 3 phosphate C10H12N5O8P  (periplasm)

8. 3'-nucleotidase (GMP) (periplasm) (3NTD9pp), EC 3.1.3.6
   H2O + Guanosine 3 phosphate C10H12N5O8P → Phosphate + Guanosine  (periplasm)

9. Adenylate kinase (ADK1), EC 2.7.4.3
   ATP C10H12N5O13P3 + AMP C10H12N5O7P ⇌ 2 ADP C10H12N5O10P2  (cytosol)

10. Adentylate kinase (GTP) (ADK3), EC 2.7.4.10, 2.7.4.4
   AMP C10H12N5O7P + GTP C10H12N5O14P3 ⇌ ADP C10H12N5O10P2 + GDP C10H12N5O11P2  (cytosol)

11. Adenylate cyclase (ADNCYC), EC 4.6.1.1
   ATP C10H12N5O13P3 → Diphosphate + CAMP C10H11N5O6P  (cytosol)

12. 3',5'-cyclic-nucleotide phosphodiesterase (PDE1), EC 3.1.4.17, 3.1.4.53
   H2O + CAMP C10H11N5O6P → H+ + AMP C10H12N5O7P  (cytosol)

13. ADPribose diphosphatase (ADPRDP), EC 3.6.1.13
   H2O + ADPribose C15H21N5O14P2 → 2 H+ + AMP C10H12N5O7P + Alpha-D-Ribose 5-phosphate  (cytosol)

14. AMP nucleosidase (AMPN), EC 3.2.2.4
   H2O + AMP C10H12N5O7P → Adenine + Alpha-D-Ribose 5-phosphate  (cytosol)

15. Adenine deaminase (ADD), EC 3.5.4.2
   H2O + H+ + Adenine → Ammonium + Hypoxanthine  (cytosol)

16. Hypoxanthine dehydrogenase (HXAND), EC 1.17.1.4
   H2O + NAD+ + Hypoxanthine → H+ + NADH + Xanthine  (cytosol)

17. Purine-nucleoside phosphorylase (Xanthosine) (PUNP7), EC 2.4.2.-, 2.4.2.1
   Phosphate + Xanthosine ⇌ Xanthine + Alpha-D-Ribose 1-phosphate  (cytosol)

18. Purine-nucleoside phosphorylase (Adenosine) (PUNP1), EC 2.4.2.1
   Phosphate + Adenosine ⇌ Adenine + Alpha-D-Ribose 1-phosphate  (cytosol)

19. Adenine phosphoribosyltransferase (ADPT), EC 2.4.2.7, 2.4.2.8
   Adenine + 5-Phospho-alpha-D-ribose 1-diphosphate → AMP C10H12N5O7P + Diphosphate  (cytosol)

20. Purine-nucleoside phosphorylase (Deoxyadenosine) (PUNP2), EC 2.4.2.1
   Phosphate + dad-2 ⇌ Adenine + 2-Deoxy-D-ribose 1-phosphate  (cytosol)

21. Deoxyuridine phosphorylase (DURIPP), EC 2.4.2.1, 2.4.2.2, 2.4.2.3
   Phosphate + Deoxyuridine ⇌ Uracil + 2-Deoxy-D-ribose 1-phosphate  (cytosol)

22. Purine-nucleoside phosphorylase (Deoxyguanosine) (PUNP4), EC 2.4.2.1, 2.4.2.4
   Phosphate + Deoxyguanosine ⇌ 2-Deoxy-D-ribose 1-phosphate + Guanine  (cytosol)

23. Purine-nucleoside phosphorylase (Deoxyinosine) (PUNP6), EC 2.4.2.1, 2.4.2.4
   Phosphate + Deoxyinosine ⇌ Hypoxanthine + 2-Deoxy-D-ribose 1-phosphate  (cytosol)

24. Thymidine phosphorylase (TMDPP), EC 2.4.2.2, 2.4.2.4
   Phosphate + Thymidine C10H14N2O5 ⇌ 2-Deoxy-D-ribose 1-phosphate + Thymine C5H6N2O2  (cytosol)

25. Hypoxanthine phosphoribosyltransferase (Hypoxanthine) (HXPRT), EC 2.4.2.8
   Hypoxanthine + 5-Phospho-alpha-D-ribose 1-diphosphate → Diphosphate + IMP C10H11N4O8P  (cytosol)

26. 5'-nucleotidase (IMP) (NTD11), EC 3.1.3.5, 3.1.3.99
   H2O + IMP C10H11N4O8P → Phosphate + Inosine  (cytosol)

27. Inosine hydrolase (INSH), EC 3.2.2.1, 3.2.2.2, 3.2.2.8
   H2O + Inosine → Hypoxanthine + rib-D  (cytosol)

28. Purine-nucleoside phosphorylase (Inosine) (PUNP5), EC 2.4.2.1, 2.4.2.15
   Phosphate + Inosine ⇌ Hypoxanthine + Alpha-D-Ribose 1-phosphate  (cytosol)

29. Purine-nucleoside phosphorylase (Guanosine) (PUNP3), EC 2.4.2.1, 2.4.2.15
   Phosphate + Guanosine ⇌ Guanine + Alpha-D-Ribose 1-phosphate  (cytosol)

30. Guanine deaminase (GUAD), EC 3.5.4.3
   H2O + H+ + Guanine → Ammonium + Xanthine  (cytosol)

31. Xanthine dehydrogenase (XAND), EC 1.17.1.4
   H2O + NAD+ + Xanthine → H+ + NADH + Urate C5H4N4O3  (cytosol)

32. Xanthine phosphoribosyltransferase (XPPT), EC 2.4.2.22, 2.4.2.8
   5-Phospho-alpha-D-ribose 1-diphosphate + Xanthine → Diphosphate + Xanthosine 5'-phosphate  (cytosol)

33. 5'-nucleotidase (XMP) (NTD10), EC 3.1.3.5
   H2O + Xanthosine 5'-phosphate → Phosphate + Xanthosine  (cytosol)

34. Xanthosine hydrolase (XTSNH), EC 3.2.2.1
   H2O + Xanthosine → rib-D + Xanthine  (cytosol)

35. Guanine phosphoribosyltransferase (GUAPRT), EC 2.4.2.22, 2.4.2.7, 2.4.2.8
   5-Phospho-alpha-D-ribose 1-diphosphate + Guanine → Diphosphate + GMP C10H12N5O8P  (cytosol)

36. Guanylate kinase (GMP:ATP) (GK1), EC 2.7.4.8
   ATP C10H12N5O13P3 + GMP C10H12N5O8P ⇌ ADP C10H12N5O10P2 + GDP C10H12N5O11P2  (cytosol)

37. 5'-nucleotidase (GMP) (NTD9), EC 3.1.3.5
   H2O + GMP C10H12N5O8P → Phosphate + Guanosine  (cytosol)

38. Guanosine kinase (GSNK), EC 2.7.1.73
   ATP C10H12N5O13P3 + Guanosine → ADP C10H12N5O10P2 + H+ + GMP C10H12N5O8P  (cytosol)

39. Pyrimidine-nucleoside phosphorylase (uracil) (PYNP2r), EC 2.4.2.2, 2.4.2.3
   Phosphate + Uridine ⇌ Uracil + Alpha-D-Ribose 1-phosphate  (cytosol)

40. Dihydrouracil dehydrogenase (NAD) (DURADx), EC 1.3.1.1
   NAD+ + 5,6-dihydrouracil ⇌ H+ + NADH + Uracil  (cytosol)

41. Pyrimidine oxygenase (PYROX)
   H+ + NADH + O2 + Uracil → NAD+ + Ureidoacrylate peracid  (cytosol)

42. Peroxyureidoacrylate hydrolase (URACPAH), EC 3.5.1.110
   H2O + Ureidoacrylate peracid → H+ + Carbamate + Peroxyaminoacrylate  (cytosol)

43. Carbamate deaminase (CBMD), EC 3.5.1.110, 4.2.1.104
   2 H+ + Carbamate → Ammonium + CO2  (cytosol)

44. Peroxyaminoacrylate reductase (POAACR)
   NADH + Peroxyaminoacrylate → H2O + NAD+ + 3-Aminoacrylate  (cytosol)

45. 3-aminoacrylate hydrolase (3AMACHYD), EC 3.5.1.-
   H2O + H+ + 3-Aminoacrylate → Malonate semialdehyde + Ammonium  (cytosol)

46. Malonic semialdehyde reductase (MSAR), EC 1.1.1.-, 1.1.1.298
   H+ + NADPH + Malonate semialdehyde → NADP+ + 3-Hydroxypropanoate  (cytosol)

47. Uracil phosphoribosyltransferase (UPPRT), EC 2.4.2.9
   5-Phospho-alpha-D-ribose 1-diphosphate + Uracil → Diphosphate + UMP C9H11N2O9P  (cytosol)

48. 5'-nucleotidase (UMP) (NTD2), EC 3.1.3.5
   H2O + UMP C9H11N2O9P → Phosphate + Uridine  (cytosol)

49. Uridine kinase (GTP:Uridine) (URIK2), EC 2.7.1.48
   GTP C10H12N5O14P3 + Uridine → H+ + UMP C9H11N2O9P + GDP C10H12N5O11P2  (cytosol)

50. UMP kinase (UMPK), EC 2.7.4.14, 2.7.4.22, 2.7.4.4
   ATP C10H12N5O13P3 + UMP C9H11N2O9P ⇌ ADP C10H12N5O10P2 + UDP C9H11N2O12P2  (cytosol)

51. Nucleoside-diphosphate kinase (ATP:UDP) (NDPK2), EC 2.7.4.6
   ATP C10H12N5O13P3 + UDP C9H11N2O12P2 ⇌ ADP C10H12N5O10P2 + UTP C9H11N2O15P3  (cytosol)

52. Nucleoside triphosphate pyrophosphorylase (utp) (NTPP8), EC 3.6.1.8, 3.6.1.9
   H2O + UTP C9H11N2O15P3 → H+ + Diphosphate + UMP C9H11N2O9P  (cytosol)

53. Ribonucleoside-triphosphate reductase (UTP) (flavodoxin) (RNTR4c2)
   2 H+ + UTP C9H11N2O15P3 + 2 Flavodoxin reduced → H2O + DUTP C9H11N2O14P3 + 2 Flavodoxin semi oxidized  (cytosol)

54. DUTP diphosphatase (DUTPDP), EC 3.6.1.-, 3.6.1.23, 3.6.1.9
   H2O + DUTP C9H11N2O14P3 → H+ + Diphosphate + DUMP C9H11N2O8P  (cytosol)

55. 5'-nucleotidase (dUMP) (NTD1), EC 3.1.3.5, 3.1.3.89
   H2O + DUMP C9H11N2O8P → Phosphate + Deoxyuridine  (cytosol)

56. Deoxyuridine kinase (ATP:Deoxyuridine) (DURIK1), EC 2.7.1.145, 2.7.1.21
   ATP C10H12N5O13P3 + Deoxyuridine → ADP C10H12N5O10P2 + H+ + DUMP C9H11N2O8P  (cytosol)

57. Thymidylate synthase (TMDS), EC 2.1.1.45
   DUMP C9H11N2O8P + 5,10-Methylenetetrahydrofolate → 7,8-Dihydrofolate + DTMP C10H13N2O8P  (cytosol)

58. DTMP kinase (DTMPK), EC 2.7.4.12, 2.7.4.13, 2.7.4.9
   ATP C10H12N5O13P3 + DTMP C10H13N2O8P ⇌ ADP C10H12N5O10P2 + DTDP C10H13N2O11P2  (cytosol)

59. Nucleoside-diphosphate kinase (ATP:dTDP) (NDPK4), EC 2.7.4.6
   ATP C10H12N5O13P3 + DTDP C10H13N2O11P2 ⇌ ADP C10H12N5O10P2 + DTTP C10H13N2O14P3  (cytosol)

60. Nucleoside triphosphate pyrophosphorylase (dttp) (NTPP7), EC 3.6.1.19, 3.6.1.9
   H2O + DTTP C10H13N2O14P3 → H+ + Diphosphate + DTMP C10H13N2O8P  (cytosol)

61. 5'-nucleotidase (dTMP) (NTD5), EC 3.1.3.35, 3.1.3.5, 3.1.3.89
   H2O + DTMP C10H13N2O8P → Phosphate + Thymidine C10H14N2O5  (cytosol)

62. Thymidine kinase (ATP:thymidine) (TMDK1), EC 2.7.1.145, 2.7.1.21
   ATP C10H12N5O13P3 + Thymidine C10H14N2O5 → ADP C10H12N5O10P2 + H+ + DTMP C10H13N2O8P  (cytosol)

63. Nucleoside-diphosphate kinase (ATP:dUDP) (NDPK6), EC 2.7.4.6
   ATP C10H12N5O13P3 + DUDP C9H11N2O11P2 ⇌ ADP C10H12N5O10P2 + DUTP C9H11N2O14P3  (cytosol)

64. Ribonucleoside-diphosphate reductase (UDP) (RNDR4), EC 1.17.4.1
   UDP C9H11N2O12P2 + Reduced thioredoxin → H2O + Oxidized thioredoxin + DUDP C9H11N2O11P2  (cytosol)

65. Ribonucleoside-diphosphate reductase (UDP) (glutaredoxin) (RNDR4b)
   UDP C9H11N2O12P2 + Glutaredoxin (reduced) → H2O + Glutaredoxin (oxidized) + DUDP C9H11N2O11P2  (cytosol)

66. Insosine kinase (INSK), EC 2.7.1.73
   ATP C10H12N5O13P3 + Inosine → ADP C10H12N5O10P2 + H+ + IMP C10H11N4O8P  (cytosol)

67. Ap4A synthetase (AP4AS), EC 2.7.7
   2 ATP C10H12N5O13P3 + H+ → Diphosphate + P1,P4-Bis(5'-adenosyl) tetraphosphate  (cytosol)

68. Ap4A hydrolase (AP4AH), EC 3.6.1.41
   H2O + P1,P4-Bis(5'-adenosyl) tetraphosphate → 2 ADP C10H12N5O10P2 + 2 H+  (cytosol)

69. Ap5A hydrolase (AP5AH), EC 3.6.1.61
   H2O + P1,P5-Bis(5'-adenosyl) pentaphosphate → ATP C10H12N5O13P3 + ADP C10H12N5O10P2 + 2 H+  (cytosol)

70. ATP amine hydrolysis (spontaneous) (ATPHs), EC 3.5.4.17, 3.5.4.18
   ATP C10H12N5O13P3 + H2O + H+ → Ammonium + ITP C10H11N4O14P3  (cytosol)

71. Adentylate kinase (ITP) (ADK4)
   AMP C10H12N5O7P + ITP C10H11N4O14P3 ⇌ ADP C10H12N5O10P2 + IDP C10H11N4O11P2  (cytosol)

72. Nucleoside-triphosphatase (ITP) (NTP10), EC 3.6.1, 3.6.1.5
   H2O + ITP C10H11N4O14P3 → H+ + Phosphate + IDP C10H11N4O11P2  (cytosol)

73. Nucleoside triphosphate pyrophosphorylase (itp) (NTPP9), EC 3.6.1.-, 3.6.1.8, 3.6.1.9
   H2O + ITP C10H11N4O14P3 → H+ + Diphosphate + IMP C10H11N4O8P  (cytosol)

74. Gp4G hydrolase (GP4GH)
   H2O + P1,P4-Bis(5'-guanosyl) tetraphosphate → 2 H+ + 2 GDP C10H12N5O11P2  (cytosol)

75. GTP amine hydrolysis (spontaneous) (GTPHs)
   H2O + H+ + GTP C10H12N5O14P3 → Ammonium + XTP  (cytosol)

76. Nucleoside-triphosphatase (XTP) (NTP12), EC 3.6.1
   H2O + XTP → H+ + Phosphate + XDP  (cytosol)

77. Nucleoside triphosphate pyrophosphorylase (xtp) (NTPP11), EC 3.6.1.-, 3.6.1.66
   H2O + XTP → H+ + Diphosphate + Xanthosine 5'-phosphate  (cytosol)

78. Guanylate cyclase (GUACYC), EC 4.6.1.1, 4.6.1.2
   GTP C10H12N5O14P3 → Diphosphate + 3',5'-Cyclic GMP  (cytosol)

79. 3',5'-cyclic-nucleotide phosphodiesterase (PDE4), EC 3.1.4.17, 3.1.4.35
   H2O + 3',5'-Cyclic GMP → H+ + GMP C10H12N5O8P  (cytosol)

80. Nucleoside-diphosphate kinase (ATP:GDP) (NDPK1), EC 2.7.4.6
   ATP C10H12N5O13P3 + GDP C10H12N5O11P2 ⇌ ADP C10H12N5O10P2 + GTP C10H12N5O14P3  (cytosol)

81. Nicotinate-nucleotide adenylyltransferase (NNATr), EC 2.7.7.1, 2.7.7.18
   ATP C10H12N5O13P3 + H+ + Nicotinate D-ribonucleotide ⇌ Diphosphate + Deamino-NAD+  (cytosol)

82. 5'-nucleotidase (XMP) (NTD10pp), EC 3.1.3.5
   H2O + Xanthosine 5'-phosphate → Phosphate + Xanthosine  (periplasm)

83. 5'-nucleotidase (IMP) (NTD11pp), EC 3.1.3.5, 3.1.3.99
   H2O + IMP C10H11N4O8P → Phosphate + Inosine  (periplasm)

84. 5'-nucleotidase (dIMP) (periplasm) (NTD12pp)
   H2O + DIMP C10H12N4O7P → Phosphate + Deoxyinosine  (periplasm)

85. 5'-nucleotidase (dUMP) (NTD1pp), EC 3.1.3.5, 3.1.3.89
   H2O + DUMP C9H11N2O8P → Phosphate + Deoxyuridine  (periplasm)

86. 5'-nucleotidase (UMP) (NTD2pp), EC 3.1.3.5
   H2O + UMP C9H11N2O9P → Phosphate + Uridine  (periplasm)

87. 5'-nucleotidase (dCMP) (NTD3pp), EC 3.1.3.5, 3.1.3.89
   H2O + DCMP C9H12N3O7P → Phosphate + Deoxycytidine  (periplasm)

88. 5'-nucleotidase (CMP) (NTD4pp), EC 3.1.3.5, 3.1.3.91
   H2O + CMP C9H12N3O8P → Phosphate + Cytidine  (periplasm)

89. 5'-nucleotidase (dTMP) (NTD5pp), EC 3.1.3.35, 3.1.3.5, 3.1.3.89
   H2O + DTMP C10H13N2O8P → Phosphate + Thymidine C10H14N2O5  (periplasm)

90. 5'-nucleotidase (dAMP) (NTD6pp), EC 3.1.3.5, 3.1.3.89
   H2O + DAMP C10H12N5O6P → Phosphate + dad-2  (periplasm)

91. 5'-nucleotidase (AMP) (NTD7), EC 3.1.3.5
   H2O + AMP C10H12N5O7P → Phosphate + Adenosine  (cytosol)

92. Adenosine deaminase (ADA), EC 3.5.4.4
   H2O + H+ + Adenosine → Ammonium + Inosine  (cytosol)

93. Adenosine kinase (ADNK1), EC 2.7.1.20, 2.7.1.74
   ATP C10H12N5O13P3 + Adenosine → ADP C10H12N5O10P2 + H+ + AMP C10H12N5O7P  (cytosol)

94. 5'-nucleotidase (AMP) (NTD7pp), EC 3.1.3.5
   H2O + AMP C10H12N5O7P → Phosphate + Adenosine  (periplasm)

95. 5'-nucleotidase (dGMP) (NTD8pp), EC 3.1.3.5, 3.1.3.89
   H2O + DGMP C10H12N5O7P → Phosphate + Deoxyguanosine  (periplasm)

96. 5'-nucleotidase (GMP) (NTD9pp), EC 3.1.3.5
   H2O + GMP C10H12N5O8P → Phosphate + Guanosine  (periplasm)

97. Nucleoside-triphosphatase (GTP) (NTP3), EC 3.6.1.15, 3.6.1.5, 3.6.5.1
   H2O + GTP C10H12N5O14P3 → H+ + Phosphate + GDP C10H12N5O11P2  (cytosol)

98. Nucleoside-triphosphatase (GTP) (periplasm) (NTP3pp), EC 3.6.1.15, 3.6.1.5, 3.6.5.1
   H2O + GTP C10H12N5O14P3 → H+ + Phosphate + GDP C10H12N5O11P2  (periplasm)

99. Nucleoside triphosphate pyrophosphorylase (gtp) (NTPP2), EC 3.6.1.-, 3.6.1.8, 3.6.1.9
   H2O + GTP C10H12N5O14P3 → H+ + Diphosphate + GMP C10H12N5O8P  (cytosol)

100. Nucleoside triphosphate pyrophosphorylase (atp) (NTPP6), EC 3.6.1.8, 3.6.1.9
   ATP C10H12N5O13P3 + H2O → H+ + AMP C10H12N5O7P + Diphosphate  (cytosol)

101. Nucleoside triphosphate tripolyhydrolase (NTPTP2)
   H2O + GTP C10H12N5O14P3 → Inorganic triphosphate + Guanosine  (cytosol)

102. Ribonucleoside-diphosphate reductase (ADP) (RNDR1), EC 1.17.4.1
   ADP C10H12N5O10P2 + Reduced thioredoxin → H2O + DADP C10H12N5O9P2 + Oxidized thioredoxin  (cytosol)

103. Deoxyadenylate kinase (DADK), EC 2.7.4.11, 2.7.4.13, 2.7.4.3
   ATP C10H12N5O13P3 + DAMP C10H12N5O6P ⇌ ADP C10H12N5O10P2 + DADP C10H12N5O9P2  (cytosol)

104. Nucleoside-diphosphate kinase (ATP:dADP) (NDPK8), EC 2.7.4.6
   ATP C10H12N5O13P3 + DADP C10H12N5O9P2 ⇌ ADP C10H12N5O10P2 + DATP C10H12N5O12P3  (cytosol)

105. DATP amine hydrolysis (spontaneous) (DATPHs)
   H2O + H+ + DATP C10H12N5O12P3 → Ammonium + DITP(4-)  (cytosol)

106. Nucleoside-triphosphatase (dITP) (NTP11)
   H2O + DITP(4-) → H+ + Phosphate + DIDP; 2'-deoxyinosine-5'-diphosphate(3-)  (cytosol)

107. Nucleoside triphosphate pyrophosphorylase (ditp) (NTPP10), EC 3.6.1.-, 3.6.1.66
   H2O + DITP(4-) → H+ + Diphosphate + DIMP C10H12N4O7P  (cytosol)

108. 5'-nucleotidase (dIMP) (NTD12)
   H2O + DIMP C10H12N4O7P → Phosphate + Deoxyinosine  (cytosol)

109. Nucleoside triphosphate pyrophosphorylase (datp) (NTPP5), EC 3.6.1.19, 3.6.1.9
   H2O + DATP C10H12N5O12P3 → H+ + Diphosphate + DAMP C10H12N5O6P  (cytosol)

110. 5'-nucleotidase (dAMP) (NTD6), EC 3.1.3.5, 3.1.3.89
   H2O + DAMP C10H12N5O6P → Phosphate + dad-2  (cytosol)

111. Deoxyadenosine deaminase (DADA), EC 3.5.4.4
   H2O + H+ + dad-2 → Ammonium + Deoxyinosine  (cytosol)

112. Ribonucleoside-diphosphate reductase (ADP) (glutaredoxin) (RNDR1b)
   ADP C10H12N5O10P2 + Glutaredoxin (reduced) → H2O + DADP C10H12N5O9P2 + Glutaredoxin (oxidized)  (cytosol)

113. Ribonucleoside-diphosphate reductase (GDP) (RNDR2), EC 1.17.4.1
   GDP C10H12N5O11P2 + Reduced thioredoxin → H2O + DGDP C10H12N5O10P2 + Oxidized thioredoxin  (cytosol)

114. Deoxyguanylate kinase (dGMP:ATP) (DGK1), EC 2.7.4.12, 2.7.4.13, 2.7.4.8
   ATP C10H12N5O13P3 + DGMP C10H12N5O7P ⇌ ADP C10H12N5O10P2 + DGDP C10H12N5O10P2  (cytosol)

115. Nucleoside-diphosphate kinase (ATP:dGDP) (NDPK5), EC 2.7.4.6
   ATP C10H12N5O13P3 + DGDP C10H12N5O10P2 ⇌ ADP C10H12N5O10P2 + DGTP C10H12N5O13P3  (cytosol)

116. Nucleoside triphosphate pyrophosphorylase (dgtp) (NTPP1), EC 3.6.1.-, 3.6.1.19, 3.6.1.9
   H2O + DGTP C10H12N5O13P3 → H+ + Diphosphate + DGMP C10H12N5O7P  (cytosol)

117. 5'-nucleotidase (dGMP) (NTD8), EC 3.1.3.5, 3.1.3.89
   H2O + DGMP C10H12N5O7P → Phosphate + Deoxyguanosine  (cytosol)

118. Nucleoside triphosphate tripolyhydrolase (NTPTP1), EC 3.1.5.1
   H2O + DGTP C10H12N5O13P3 → Inorganic triphosphate + Deoxyguanosine  (cytosol)

119. Ribonucleoside-diphosphate reductase (GDP) (glutaredoxin) (RNDR2b)
   GDP C10H12N5O11P2 + Glutaredoxin (reduced) → H2O + DGDP C10H12N5O10P2 + Glutaredoxin (oxidized)  (cytosol)

120. Ribonucleoside-triphosphate reductase (ATP) (flavodoxin) (RNTR1c2)
   ATP C10H12N5O13P3 + 2 H+ + 2 Flavodoxin reduced → H2O + DATP C10H12N5O12P3 + 2 Flavodoxin semi oxidized  (cytosol)

121. Ribonucleoside-triphosphate reductase (GTP) (flavodoxin) (RNTR2c2)
   2 H+ + GTP C10H12N5O14P3 + 2 Flavodoxin reduced → H2O + 2 Flavodoxin semi oxidized + DGTP C10H12N5O13P3  (cytosol)

122. CMP nucleosidase (CMPN), EC 3.2.2.10
   H2O + CMP C9H12N3O8P → Alpha-D-Ribose 5-phosphate + Cytosine  (cytosol)

123. Cytosine deaminase (CSND), EC 3.5.4.1
   H2O + H+ + Cytosine → Ammonium + Uracil  (cytosol)

124. Cytidine deaminase (CYTD), EC 3.5.4.5
   H2O + H+ + Cytidine → Ammonium + Uridine  (cytosol)

125. Cytidine kinase (GTP) (CYTDK2), EC 2.7.1.213, 2.7.1.48
   GTP C10H12N5O14P3 + Cytidine → H+ + GDP C10H12N5O11P2 + CMP C9H12N3O8P  (cytosol)

126. Cytidylate kinase (CMP) (CYTK1), EC 2.7.4.14, 2.7.4.25
   ATP C10H12N5O13P3 + CMP C9H12N3O8P ⇌ ADP C10H12N5O10P2 + CDP C9H12N3O11P2  (cytosol)

127. Nucleoside-diphosphate kinase (ATP:CDP) (NDPK3), EC 2.7.4.6
   ATP C10H12N5O13P3 + CDP C9H12N3O11P2 ⇌ ADP C10H12N5O10P2 + CTP C9H12N3O14P3  (cytosol)

128. Nucleoside-triphosphatase (CTP) (NTP5), EC 3.6.1.15, 3.6.1.5
   H2O + CTP C9H12N3O14P3 → H+ + Phosphate + CDP C9H12N3O11P2  (cytosol)

129. Ribonucleoside-diphosphate reductase (CDP) (RNDR3), EC 1.17.4.1
   CDP C9H12N3O11P2 + Reduced thioredoxin → H2O + DCDP C9H12N3O10P2 + Oxidized thioredoxin  (cytosol)

130. Cytidylate kinase (dCMP) (CYTK2), EC 2.7.4.13, 2.7.4.14, 2.7.4.25
   ATP C10H12N5O13P3 + DCMP C9H12N3O7P ⇌ ADP C10H12N5O10P2 + DCDP C9H12N3O10P2  (cytosol)

131. Nucleoside-diphosphate kinase (ATP:dCDP) (NDPK7), EC 2.7.4.6
   ATP C10H12N5O13P3 + DCDP C9H12N3O10P2 ⇌ ADP C10H12N5O10P2 + DCTP C9H12N3O13P3  (cytosol)

132. DCTP deaminase (DCTPD), EC 3.5.4.13
   H2O + H+ + DCTP C9H12N3O13P3 → Ammonium + DUTP C9H11N2O14P3  (cytosol)

133. Nucleoside triphosphate pyrophosphorylase (dctp) (NTPP3), EC 3.6.1.12, 3.6.1.65, 3.6.1.9
   H2O + DCTP C9H12N3O13P3 → H+ + Diphosphate + DCMP C9H12N3O7P  (cytosol)

134. 5'-nucleotidase (dCMP) (NTD3), EC 3.1.3.5, 3.1.3.89
   H2O + DCMP C9H12N3O7P → Phosphate + Deoxycytidine  (cytosol)

135. Deoxycytidine deaminase (DCYTD), EC 3.5.4.5
   H2O + H+ + Deoxycytidine → Ammonium + Deoxyuridine  (cytosol)

136. Ribonucleoside-diphosphate reductase (CDP) (glutaredoxin) (RNDR3b)
   CDP C9H12N3O11P2 + Glutaredoxin (reduced) → H2O + DCDP C9H12N3O10P2 + Glutaredoxin (oxidized)  (cytosol)

137. Nucleoside triphosphate pyrophosphorylase (ctp) (NTPP4), EC 3.6.1.65, 3.6.1.8, 3.6.1.9
   H2O + CTP C9H12N3O14P3 → H+ + Diphosphate + CMP C9H12N3O8P  (cytosol)

138. 5'-nucleotidase (CMP) (NTD4), EC 3.1.3.5, 3.1.3.91
   H2O + CMP C9H12N3O8P → Phosphate + Cytidine  (cytosol)

139. Ribonucleoside-triphosphate reductase (CTP) (flavodoxin) (RNTR3c2)
   2 H+ + CTP C9H12N3O14P3 + 2 Flavodoxin reduced → H2O + DCTP C9H12N3O13P3 + 2 Flavodoxin semi oxidized  (cytosol)